Empty model structure (qLSLab/integrate): Cofactor and Prosthetic Group Biosynthesis
Organism: Homo sapiens
10 reactions and 11 genes.
The model file names no subsystems; reactions are grouped by the subsystem or pathway that their identifiers have in BiGG, VMH, KEGG or MetaCyc, so a group may be only a fragment of its pathway.

reaction | equation | compartment | EC | gene rule | PMID
GLUCYS: GCL | ATPc + cysteinec + glutamatec -> ADPc + gammaglutamylcysteinec + Hc + Pic | cytosol | 6.3.2.2 | GCLC and GCLM | -
GTHS: GSS | ATPc + gammaglutamylcysteinec + glycinec -> ADPc + GSHc + Hc + Pic | cytosol | 6.3.2.3 | GSS | -
GTHOr: cGSRnadph | GSSGc + Hc + NADPHc -> 2 GSHc + NADPc | cytosol | 1.8.1.7 | GSR | -
FMNAT: FLAD1 | ATPc + FMNc + Hc -> FADc + Ppic | cytosol | 2.7.7.2 | FLAD1 | - Closed in the default model.
DHFR: cDHFR2 | dihydrofolatec + Hc + NADPHc -> NADPc + THFc | cytosol | 1.5.1.3 | DHFR | -
ASP1DC: Aspartate 1-decarboxylase | aspartatec + Hc -> bAlac + CO2c | cytosol | 4.1.1.11, 4.1.1.15 | GAD1 | -
RBFK: RFK | ATPc + riboflavinc -> ADPc + FMNc + Hc | cytosol | 2.7.1.26 | RFK | - Closed in the default model.
IPDDI: Isopentenyl-diphosphate D-isomerase | isopentenylpPPc -> Dimethylallyl diphosphate | cytosol | 5.3.3.2 | IDI1 or IDI2 | -
DMATT: Dimethylallyltranstransferase | Dimethylallyl diphosphate + isopentenylpPPc -> Geranyl diphosphate + Ppic | cytosol | 2.5.1.1 | GGPS1 | -
GRTT: Geranyltranstransferase | Geranyl diphosphate + isopentenylpPPc -> farnesylPPc + Ppic | cytosol | 2.5.1.10 | GGPS1 | -

Genes: GCLC, GCLM, GSS, GSR, RFK, FLAD1, DHFR, IDI1, IDI2, GGPS1, GAD1